AGORA2 Campylobacter jejuni subsp jejuni 2008 988: Cholesterol metabolism
Organism: Campylobacter jejuni subsp jejuni 2008 988
3 reactions and 2 genes.

reaction | equation | compartment | EC | gene rule | PMID
DMATT: Dimethylallyltranstransferase | Dimethylallyl diphosphate + Isopentenyl diphosphate => Geranyl diphosphate + Diphosphate | cytosol | 2.5.1.1 | unknown gene and CJE154_RS07430 and unknown genes | -
GRTT: Geranyltranstransferase | Geranyl diphosphate + Isopentenyl diphosphate => Farnesyl diphosphate + Diphosphate | cytosol | 2.5.1.10 | (CJE154_RS07430 and unknown genes or CJE154_RS07430 | -
FT: Farnesyltranstransferase (Trans, Trans, Cis-Geranylgeranyl Diphosphate-Generating) | Farnesyl diphosphate + Isopentenyl diphosphate => Diphosphate + trans,trans,cis-Geranylgeranyl diphosphate | cytosol | 2.5.1.- | CJE154_RS02250 | -

Genes: CJE154_RS07430, CJE154_RS02250